Redox Metabolism in an organism or community that the file does not name
Subsystem of SRR9221974.asm1 (Gibbons-Lab/2021_microbiome_course_data), a genome-scale metabolic model of an organism or community that the file does not name. It holds 4 reactions and 4 genes.
The model file names no subsystems; reactions are grouped by the subsystem or pathway that their identifiers have in BiGG, VMH, KEGG or MetaCyc, so a group may be only a fragment of its pathway.

reaction | equation | compartment | EC | gene rule | PMID
ALDD1: Aldehyde dehydrogenase  formaldehyde  NAD | Formaldehyde + H2O + NAD+ → Formate + 2 H+ + NADH | cytosol | 1.2.1.46 | k79_54_63 | -
NMO: Nitronate Monooxygenase | Ethanolamine + Reduced FMN + O2 → Acetaldehyde + FMN C17H19N4O9P + Nitrite + 6 H+ | cytosol | - | k79_35_224 | -
CMCBTFL | Carboxymycobactin T (R=8 carbon, final carbon is carboxyl group) [cytosol] + Iron (Fe3+) [extracellular space] → Iron(III) chelated carboxymycobactin T (R=8 carbon, final carbon is carboxyl group) [cytosol] | several | - | k79_114_56 and k79_62_4 | -
CMCBTFU | Iron(III) chelated carboxymycobactin T (R=8 carbon, final carbon is carboxyl group) → Carboxymycobactin T (R=8 carbon, final carbon is carboxyl group) + Iron (Fe3+) + H+ | cytosol | - | k79_114_56 and k79_62_4 | -